Organism: Escherichia coli (strain B / REL606)
Category: Metabolite Pathway / Metabolic
Propagated by homology from SMP0002044

Description
The degradation of N-acetylneuraminate begins with its incorporation into the cytosol through a hydrogen symporter. Once inside the cytosol it is degraded by a N-acetylneuraminate lyase resulting in a release of a pyruvic acid and N-acetymannosamine. The latter compound is phosphorylated by an ATP driven N-Acetylmannosamine kinase resulting in the release of an ADP, a hydrogen ion and a N-Acetyl-D-mannosamine 6-phosphate. This phosphorylated compound is then metabolized by a putative N-acetylmannosamine-6-phosphate 2-epimerase resulting in the release of a N-Acetyl-D-glucosamine 6-phosphate. This compound is then deacetylated through a N-acetylglucosamine-6-phosphate deacetylase resulting in the release of an Acetic acid and a glucosamine 6-phosphate This compound can then be deaminated through a glucosamine-6-phosphate deaminase resulting in the release of an ammonium and a beta-D-fructofuranose 6-phosphate which can then be incorporated into the glycolysis pathway.

References
PMID 1646603, PMID 8081752, PMID 9047371, PMID 9278503, PMID 16738553, PMID 9864311, PMID 9143339, PMID 16630633, PMID 2668691, PMID 3284790, PMID 8240271, PMID 2190615, PMID 19376874

Pathway: N-Acetylneuraminate, N-Acetylmannosamine, and N-Acetylglucosamine Degradation (SMP0483834)